A KEGG organism pathway
Organism: Ornithinimicrobium ciconiae (Prokaryotes > Bacteria > Actinomycetota > Ornithinimicrobium) (part 4 of 7)
The steps and any description are KEGG's general ones. This genome's genes are matched to them by orthology.

## Reaction sequence 60 (genes listed for only part of it)
Step 5: N-Formyl-L-glutamate <=> L-Glutamate. Reaction R00525. No gene is listed for this step.

## Reaction sequence 61 (genes listed for only part of it)
Step 1: 3,4-Dihydroxyphenylacetate <=> 2-Hydroxy-5-carboxymethylmuconate semialdehyde. Reaction R03303. No gene is listed for this step.
Step 2: 2-Hydroxy-5-carboxymethylmuconate semialdehyde <=> 5-Carboxymethyl-2-hydroxymuconate. 2-Hydroxy-5-carboxymethylmuconate semialdehyde + NAD+ + H2O <=> 5-Carboxymethyl-2-hydroxymuconate + NADH + H+ (R04418, EC 1.2.1.60). Catalysed by 5-carboxymethyl-2-hydroxymuconic-semialdehyde dehydrogenase: hpaE (FNH13_15075).
Step 3: 5-Carboxymethyl-2-hydroxymuconate <=> 5-Carboxy-2-oxohept-3-enedioate. Reaction R04379. No gene is listed for this step.
Step 4: 5-Carboxy-2-oxohept-3-enedioate <=> 2-Hydroxyhepta-2,4-dienedioate. 5-Carboxy-2-oxohept-3-enedioate <=> 2-Hydroxyhepta-2,4-dienedioate + CO2 (R04380, EC 4.1.1.68). Catalysed by 5-oxopent-3-ene-1,2,5-tricarboxylate decarboxylase / 2-hydroxyhepta-2,4-diene-1,7-dioate isomerase: FNH13_15065.
Step 5: 2-Hydroxyhepta-2,4-dienedioate <=> 2-Oxohept-3-enedioate. 2-Oxohept-3-enedioate <=> 2-Hydroxyhepta-2,4-dienedioate (R04134, EC 5.3.3.-). Catalysed by 5-oxopent-3-ene-1,2,5-tricarboxylate decarboxylase / 2-hydroxyhepta-2,4-diene-1,7-dioate isomerase: FNH13_15065.

## Reaction sequence 62 (genes listed for only part of it)
Step 1: Pyruvate <=> (R)-2-Methylmalate. Reaction R07399. No gene is listed for this step.
Step 2: (R)-2-Methylmalate <=> 2-Methylmaleate. (R)-2-Methylmalate <=> 2-Methylmaleate + H2O (R03896, EC 4.2.1.35). Catalysed by 3-isopropylmalate/(R)-2-methylmalate dehydratase large subunit: leuC; 3-isopropylmalate/(R)-2-methylmalate dehydratase small subunit: leuD.
Step 3: 2-Methylmaleate <=> D-erythro-3-Methylmalate. 2-Methylmaleate + H2O <=> D-erythro-3-Methylmalate (R03898, EC 4.2.1.35). Catalysed by 3-isopropylmalate/(R)-2-methylmalate dehydratase large subunit: leuC; 3-isopropylmalate/(R)-2-methylmalate dehydratase small subunit: leuD.
Step 4: D-erythro-3-Methylmalate <=> 2-Oxobutanoate. 2-Oxobutanoate + CO2 + NADH + H+ <=> D-erythro-3-Methylmalate + NAD+ (R00994, EC 1.1.1.85). Catalysed by 3-isopropylmalate dehydrogenase: FNH13_16280.

## Reaction sequence 63 (genes listed for only part of it)
Step 1: Catechol <=> cis,cis-Muconate. Catechol + Oxygen <=> cis,cis-Muconate (R00817, EC 1.13.11.1). Catalysed by catechol 1,2-dioxygenase: catA (FNH13_07725).
Step 2: cis,cis-Muconate <=> (S)-5-Oxo-2,5-dihydrofuran-2-acetate. Reaction R06989. No gene is listed for this step.
Step 3: (S)-5-Oxo-2,5-dihydrofuran-2-acetate <=> 2-Oxo-2,3-dihydrofuran-5-acetate (R06990, EC 5.3.3.4). Catalysed by muconolactone D-isomerase: FNH13_07730.
Step 4: 2-Oxo-2,3-dihydrofuran-5-acetate <=> 3-Oxoadipate. 2-Oxo-2,3-dihydrofuran-5-acetate + H2O <=> 3-Oxoadipate (R02991, EC 3.1.1.24). Catalysed by 3-oxoadipate enol-lactonase: FNH13_07490.

## Reaction sequence 64 (genes listed for only part of it)
Step 1: Acetyl-CoA <=> Acetoacetyl-CoA. 2 Acetyl-CoA <=> CoA + Acetoacetyl-CoA (R00238, EC 2.3.1.9). Catalysed by acetyl-CoA C-acetyltransferase: FNH13_04865, FNH13_07735, FNH13_09225, FNH13_16010, FNH13_16530.
Step 2: Acetoacetyl-CoA + Acetyl-CoA <=> (S)-3-Hydroxy-3-methylglutaryl-CoA. Reaction R01978. No gene is listed for this step.
Step 3: (S)-3-Hydroxy-3-methylglutaryl-CoA <=> Acetoacetate + Acetyl-CoA. Reaction R01360 (FNH13_04560, FNH13_08150), as in step 8 of reaction sequence 43.
Step 4: Acetoacetate <=> (R)-3-Hydroxybutanoate. (R)-3-Hydroxybutanoate + NAD+ <=> Acetoacetate + NADH + H+ (R01361, EC 1.1.1.30). Catalysed by 3-hydroxybutyrate dehydrogenase: FNH13_09275, FNH13_18395.
Step 5: From the product of step 3: Acetoacetate <=> Acetone. Reaction R01366. No gene is listed for this step.

## Reaction sequence 65 (genes listed for only part of it)
Step 1: 3-Phospho-D-glycerate <=> 3-Phosphonooxypyruvate. 3-Phospho-D-glycerate + NAD+ <=> 3-Phosphonooxypyruvate + NADH + H+ (R01513, EC 1.1.1.95). Catalysed by D-3-phosphoglycerate dehydrogenase / 2-oxoglutarate reductase: FNH13_12745.
Step 2: 3-Phosphonooxypyruvate <=> O-Phospho-L-serine. O-Phospho-L-serine + 2-Oxoglutarate <=> 3-Phosphonooxypyruvate + L-Glutamate (R04173, EC 2.6.1.52). Catalysed by phosphoserine aminotransferase: serC (FNH13_12740).
Step 3: O-Phospho-L-serine <=> L-Serine. Reaction R00582. No gene is listed for this step.

## Reaction sequence 66
Step 1: Starch <=> D-Glucose 1-phosphate. Starch + Orthophosphate <=> Amylose + D-Glucose 1-phosphate (R02111, EC 2.4.1.1). Catalysed by glycogen phosphorylase: FNH13_15960; 4-alpha-glucanotransferase: malQ (FNH13_14415).
Step 2: D-Glucose 1-phosphate <=> D-Glucose 6-phosphate (R08639, EC 5.4.2.2). Catalysed by phosphoglucomutase: FNH13_15980.

## Further reactions
  Acetoacetyl-[acp] <=> (3R)-3-Hydroxybutanoyl-[acyl-carrier protein]. (3R)-3-Hydroxybutanoyl-[acyl-carrier protein] + NADP+ <=> Acetoacetyl-[acp] + NADPH + H+ (R04533, EC 1.1.1.100). Catalysed by 3-oxoacyl-[acyl-carrier protein] reductase: FNH13_03940, FNH13_04870, FNH13_06335, FNH13_11160, FNH13_11200.
  Butyryl-[acp] + Malonyl-[acyl-carrier protein] <=> 3-Oxohexanoyl-[acp]. Butyryl-[acp] + Malonyl-[acyl-carrier protein] <=> 3-Oxohexanoyl-[acp] + CO2 + Acyl-carrier protein (R04952, EC 2.3.1.179). Catalysed by 3-oxoacyl-[acyl-carrier-protein] synthase II: fabF.
  3-Oxohexanoyl-[acp] <=> (3R)-3-Hydroxyhexanoyl-[acyl-carrier protein]. (3R)-3-Hydroxyhexanoyl-[acyl-carrier protein] + NADP+ <=> 3-Oxohexanoyl-[acp] + NADPH + H+ (R04953, EC 1.1.1.100). Catalysed by 3-oxoacyl-[acyl-carrier protein] reductase: FNH13_03940, FNH13_04870, FNH13_06335, FNH13_11160, FNH13_11200.
  Hexanoyl-[acp] + Malonyl-[acyl-carrier protein] <=> 3-Oxooctanoyl-[acp]. Hexanoyl-[acp] + Malonyl-[acyl-carrier protein] <=> 3-Oxooctanoyl-[acp] + CO2 + Acyl-carrier protein (R04957, EC 2.3.1.179). Catalysed by 3-oxoacyl-[acyl-carrier-protein] synthase II: fabF.
  3-Oxooctanoyl-[acp] <=> (3R)-3-Hydroxyoctanoyl-[acyl-carrier protein]. (3R)-3-Hydroxyoctanoyl-[acyl-carrier protein] + NADP+ <=> 3-Oxooctanoyl-[acp] + NADPH + H+ (R04536, EC 1.1.1.100). Catalysed by 3-oxoacyl-[acyl-carrier protein] reductase: FNH13_03940, FNH13_04870, FNH13_06335, FNH13_11160, FNH13_11200.
  Octanoyl-[acp] + Malonyl-[acyl-carrier protein] <=> 3-Oxodecanoyl-[acp]. Octanoyl-[acp] + Malonyl-[acyl-carrier protein] <=> 3-Oxodecanoyl-[acp] + CO2 + Acyl-carrier protein (R04960, EC 2.3.1.179). Catalysed by 3-oxoacyl-[acyl-carrier-protein] synthase II: fabF.
  3-Oxodecanoyl-[acp] <=> (3R)-3-Hydroxydecanoyl-[acyl-carrier protein]. (3R)-3-Hydroxydecanoyl-[acyl-carrier protein] + NADP+ <=> 3-Oxodecanoyl-[acp] + NADPH (R04534, EC 1.1.1.100). Catalysed by 3-oxoacyl-[acyl-carrier protein] reductase: FNH13_03940, FNH13_04870, FNH13_06335, FNH13_11160, FNH13_11200.
  Decanoyl-[acp] + Malonyl-[acyl-carrier protein] <=> 3-Oxododecanoyl-[acp]. Decanoyl-[acp] + Malonyl-[acyl-carrier protein] <=> 3-Oxododecanoyl-[acp] + CO2 + Acyl-carrier protein (R04963, EC 2.3.1.179). Catalysed by 3-oxoacyl-[acyl-carrier-protein] synthase II: fabF.
  3-Oxododecanoyl-[acp] <=> (3R)-3-Hydroxydodecanoyl-[acyl-carrier protein]. (3R)-3-Hydroxydodecanoyl-[acyl-carrier protein] + NADP+ <=> 3-Oxododecanoyl-[acp] + NADPH + H+ (R04964, EC 1.1.1.100). Catalysed by 3-oxoacyl-[acyl-carrier protein] reductase: FNH13_03940, FNH13_04870, FNH13_06335, FNH13_11160, FNH13_11200.
  Dodecanoyl-[acyl-carrier protein] + Malonyl-[acyl-carrier protein] <=> 3-Oxotetradecanoyl-[acp]. Dodecanoyl-[acyl-carrier protein] + Malonyl-[acyl-carrier protein] <=> 3-Oxotetradecanoyl-[acp] + CO2 + Acyl-carrier protein (R04726, EC 2.3.1.179). Catalysed by 3-oxoacyl-[acyl-carrier-protein] synthase II: fabF.
  3-Oxotetradecanoyl-[acp] <=> (3R)-3-Hydroxytetradecanoyl-[acyl-carrier protein]. (3R)-3-Hydroxytetradecanoyl-[acyl-carrier protein] + NADP+ <=> 3-Oxotetradecanoyl-[acp] + NADPH + H+ (R04566, EC 1.1.1.100). Catalysed by 3-oxoacyl-[acyl-carrier protein] reductase: FNH13_03940, FNH13_04870, FNH13_06335, FNH13_11160, FNH13_11200.
  Tetradecanoyl-[acp] + Malonyl-[acyl-carrier protein] <=> 3-Oxohexadecanoyl-[acp]. Tetradecanoyl-[acp] + Malonyl-[acyl-carrier protein] <=> 3-Oxohexadecanoyl-[acp] + CO2 + Acyl-carrier protein (R04968, EC 2.3.1.179). Catalysed by 3-oxoacyl-[acyl-carrier-protein] synthase II: fabF.
  3-Oxohexadecanoyl-[acp] <=> (3R)-3-Hydroxypalmitoyl-[acyl-carrier protein]. (3R)-3-Hydroxypalmitoyl-[acyl-carrier protein] + NADP+ <=> 3-Oxohexadecanoyl-[acp] + NADPH + H+ (R04543, EC 1.1.1.100). Catalysed by 3-oxoacyl-[acyl-carrier protein] reductase: FNH13_03940, FNH13_04870, FNH13_06335, FNH13_11160, FNH13_11200.
  Palmitoyl-CoA <=> trans-Hexadec-2-enoyl-CoA. Palmitoyl-CoA + FAD <=> trans-Hexadec-2-enoyl-CoA + FADH2 (R01279, EC 1.3.3.6). Catalysed by acyl-CoA oxidase: FNH13_04855.
  trans-Hexadec-2-enoyl-CoA <=> (S)-3-Hydroxyhexadecanoyl-CoA. (S)-3-Hydroxyhexadecanoyl-CoA <=> trans-Hexadec-2-enoyl-CoA + H2O (R04738, EC 4.2.1.17). Catalysed by enoyl-CoA hydratase: FNH13_15935.
  Tetradecanoyl-CoA <=> trans-Tetradec-2-enoyl-CoA. Tetradecanoyl-CoA + FAD <=> trans-Tetradec-2-enoyl-CoA + FADH2 (R03990, EC 1.3.3.6). Catalysed by acyl-CoA oxidase: FNH13_04855.
  trans-Tetradec-2-enoyl-CoA <=> (S)-3-Hydroxytetradecanoyl-CoA. (S)-3-Hydroxytetradecanoyl-CoA <=> trans-Tetradec-2-enoyl-CoA + H2O (R04740, EC 4.2.1.17). Catalysed by enoyl-CoA hydratase: FNH13_15935.
  Lauroyl-CoA <=> 2-trans-Dodecenoyl-CoA. Lauroyl-CoA + FAD <=> 2-trans-Dodecenoyl-CoA + FADH2 (R03857, EC 1.3.3.6). Catalysed by acyl-CoA oxidase: FNH13_04855.
  2-trans-Dodecenoyl-CoA <=> (S)-3-Hydroxydodecanoyl-CoA. (S)-3-Hydroxydodecanoyl-CoA <=> 2-trans-Dodecenoyl-CoA + H2O (R04170, EC 4.2.1.17). Catalysed by enoyl-CoA hydratase: FNH13_15935.
  Decanoyl-CoA <=> trans-Dec-2-enoyl-CoA. Decanoyl-CoA + FAD <=> trans-Dec-2-enoyl-CoA + FADH2 (R04754, EC 1.3.3.6). Catalysed by acyl-CoA oxidase: FNH13_04855.
  trans-Dec-2-enoyl-CoA <=> (S)-Hydroxydecanoyl-CoA. (S)-Hydroxydecanoyl-CoA <=> trans-Dec-2-enoyl-CoA + H2O (R04744, EC 4.2.1.17). Catalysed by enoyl-CoA hydratase: FNH13_15935.
  Octanoyl-CoA <=> trans-Oct-2-enoyl-CoA. Octanoyl-CoA + FAD <=> trans-Oct-2-enoyl-CoA + FADH2 (R03777, EC 1.3.3.6). Catalysed by acyl-CoA oxidase: FNH13_04855.
  trans-Oct-2-enoyl-CoA <=> (S)-3-Hydroxyoctanoyl-CoA. (S)-3-Hydroxyoctanoyl-CoA <=> trans-Oct-2-enoyl-CoA + H2O (R04746, EC 4.2.1.17). Catalysed by enoyl-CoA hydratase: FNH13_15935.
  Hexanoyl-CoA <=> trans-Hex-2-enoyl-CoA. Hexanoyl-CoA + FAD <=> trans-Hex-2-enoyl-CoA + FADH2 (R04751, EC 1.3.3.6). Catalysed by acyl-CoA oxidase: FNH13_04855.
  trans-Hex-2-enoyl-CoA <=> (S)-Hydroxyhexanoyl-CoA. (S)-Hydroxyhexanoyl-CoA <=> trans-Hex-2-enoyl-CoA + H2O (R04749, EC 4.2.1.17). Catalysed by enoyl-CoA hydratase: FNH13_15935.
  3-Oxohexanoyl-CoA <=> Butanoyl-CoA + Acetyl-CoA. Acetyl-CoA + Butanoyl-CoA <=> CoA + 3-Oxohexanoyl-CoA (R01177, EC 2.3.1.9). Catalysed by acetyl-CoA C-acetyltransferase: FNH13_04865, FNH13_07735, FNH13_09225, FNH13_16010, FNH13_16530.
  Butanoyl-CoA <=> Crotonoyl-CoA. Butanoyl-CoA + FAD <=> FADH2 + Crotonoyl-CoA (R01175, EC 1.3.3.6). Catalysed by acyl-CoA oxidase: FNH13_04855.
  Crotonoyl-CoA <=> (S)-3-Hydroxybutanoyl-CoA. (S)-3-Hydroxybutanoyl-CoA <=> Crotonoyl-CoA + H2O (R03026, EC 4.2.1.17). Catalysed by enoyl-CoA hydratase: FNH13_15935.
  3-Hydroxypropionyl-CoA <=> Propenoyl-CoA. 3-Hydroxypropionyl-CoA <=> Propenoyl-CoA + H2O (R03045, EC 4.2.1.17). Catalysed by enoyl-CoA hydratase: FNH13_15935.
  Long-chain trans-2-enoyl-[acyl-carrier protein] => Long-chain acyl-[acyl-carrier protein]. Long-chain acyl-[acyl-carrier protein] + NAD+ <=> Long-chain trans-2-enoyl-[acyl-carrier protein] + NADH + H+ (R13261, EC 1.3.1.118). Catalysed by meromycolic acid enoyl-[acyl-carrier protein] reductase: fabI (FNH13_11155).
  Very-long-chain trans-2-enoyl-[acyl-carrier protein] => Very-long-chain acyl-[acyl-carrier protein]. Very-long-chain acyl-[acyl-carrier protein] + NAD+ <=> Very-long-chain trans-2-enoyl-[acyl-carrier protein] + NADH + H+ (R13265, EC 1.3.1.118). Catalysed by meromycolic acid enoyl-[acyl-carrier protein] reductase: fabI.
  Ultra-long-chain mono-unsaturated trans-2-enoyl-[acyl-carrier protein] <=> Ultra-long-chain mono-unsaturated acyl-[acyl-carrier protein]. Ultra-long-chain mono-unsaturated acyl-[acyl-carrier protein] + NAD+ <=> Ultra-long-chain mono-unsaturated trans-2-enoyl-[acyl-carrier protein] + NADH + H+ (R13269, EC 1.3.1.118). Catalysed by meromycolic acid enoyl-[acyl-carrier protein] reductase: fabI.
  Ultra-long-chain di-unsaturated trans-2-enoyl-[acyl-carrier protein] <=> Ultra-long-chain di-unsaturated acyl-[acyl-carrier protein]. Ultra-long-chain di-unsaturated acyl-[acyl-carrier protein] + NAD+ <=> Ultra-long-chain di-unsaturated trans-2-enoyl-[acyl-carrier protein] + NADH + H+ (R13273, EC 1.3.1.118). Catalysed by meromycolic acid enoyl-[acyl-carrier protein] reductase: fabI.
  Succinate semialdehyde <=> 4-Hydroxybutanoic acid. 4-Hydroxybutanoic acid + NADP+ <=> Succinate semialdehyde + H+ + NADPH (R09281, EC 1.1.1.-). Catalysed by succinate semialdehyde reductase (NADPH): FNH13_07770.
  Catechol <=> 2-Hydroxymuconate semialdehyde. Catechol + Oxygen <=> 2-Hydroxymuconate semialdehyde (R00816, EC 1.13.11.2). Catalysed by catechol 2,3-dioxygenase: FNH13_09090.
  4-Methylcatechol <=> 2-Hydroxy-5-methyl-cis,cis-muconic semialdehyde. 4-Methylcatechol + Oxygen <=> 2-Hydroxy-5-methyl-cis,cis-muconic semialdehyde (R05295, EC 1.13.11.2). Catalysed by catechol 2,3-dioxygenase: FNH13_09090.
  OPC8-CoA <=> trans-2-Enoyl-OPC8-CoA. OPC8-CoA + FAD <=> trans-2-Enoyl-OPC8-CoA + FADH2 (R07888, EC 1.3.3.6). Catalysed by acyl-CoA oxidase: FNH13_04855.
  OPC6-CoA <=> trans-2-Enoyl-OPC6-CoA. OPC6-CoA + FAD <=> trans-2-Enoyl-OPC6-CoA + FADH2 (R07892, EC 1.3.3.6). Catalysed by acyl-CoA oxidase: FNH13_04855.
  OPC4-CoA <=> trans-2-Enoyl-OPC4-CoA. OPC4-CoA + FAD <=> trans-2-Enoyl-OPC4-CoA + FADH2 (R07896, EC 1.3.3.6). Catalysed by acyl-CoA oxidase: FNH13_04855.
  (2S)-Ethylmalonyl-CoA <=> (2R)-Ethylmalonyl-CoA (R09979, EC 5.1.99.1). Catalysed by methylmalonyl-CoA/ethylmalonyl-CoA epimerase: mce.
  2-Oxoglutarate <=> L-Glutamate. L-Glutamate + NADP+ + H2O <=> 2-Oxoglutarate + Ammonia + NADPH + H+ (R00248, EC 1.4.1.13, 1.4.1.4). Catalysed by glutamate dehydrogenase (NADP+): FNH13_08830; glutamate synthase (NADPH) large chain: gltB (FNH13_11375); glutamate synthase (NADPH) small chain: FNH13_11380.
  D-Erythrose 4-phosphate + Glycerone phosphate <=> Sedoheptulose 1,7-bisphosphate. Sedoheptulose 1,7-bisphosphate <=> Glycerone phosphate + D-Erythrose 4-phosphate (R01829, EC 4.1.2.13). Catalysed by fructose-bisphosphate aldolase, class II: fbaA.
  5'-Methylthioadenosine <=> 5-Methylthio-D-ribose. 5'-Methylthioadenosine + H2O <=> Adenine + 5-Methylthio-D-ribose (R01401, EC 3.2.2.9). Catalysed by adenosylhomocysteine nucleosidase: FNH13_07510.
  5-Methylthio-D-ribose <=> S-Methyl-5-thio-D-ribose 1-phosphate. ATP + 5-Methylthio-D-ribose <=> ADP + S-Methyl-5-thio-D-ribose 1-phosphate (R04143, EC 2.7.1.100). Catalysed by 5-methylthioribose kinase: mtnK (FNH13_15365).
  5'-Methylthioadenosine <=> S-Methyl-5-thio-D-ribose 1-phosphate. 5'-Methylthioadenosine + Orthophosphate <=> Adenine + S-Methyl-5-thio-D-ribose 1-phosphate (R01402, EC 2.4.2.28). Catalysed by purine-nucleoside/S-methyl-5'-thioadenosine phosphorylase / adenosine deaminase: pgeF.
  S-Methyl-5-thio-D-ribose 1-phosphate <=> S-Methyl-5-thio-D-ribulose 1-phosphate (R04420, EC 5.3.1.23). Catalysed by methylthioribose-1-phosphate isomerase: mtnA (FNH13_15345).
  Uroporphyrinogen III <=> Precorrin 2. 2 S-Adenosyl-L-methionine + Uroporphyrinogen III <=> 2 S-Adenosyl-L-homocysteine + Precorrin 2 (R03194, EC 2.1.1.107). Catalysed by uroporphyrinogen III methyltransferase / synthase: FNH13_17245.
  Geranylgeranyl diphosphate <=> Prephytoene diphosphate. 2 Geranylgeranyl diphosphate <=> Diphosphate + Prephytoene diphosphate (R02065, EC 2.5.1.32). Catalysed by 15-cis-phytoene synthase: FNH13_18135.
  Prephytoene diphosphate <=> 15-cis-Phytoene. Prephytoene diphosphate <=> Diphosphate + 15-cis-Phytoene (R04218, EC 2.5.1.32). Catalysed by 15-cis-phytoene synthase: FNH13_18135.
  Chorismate <=> 2-Amino-2-deoxyisochorismate. 2-Amino-2-deoxyisochorismate + L-Glutamate <=> Chorismate + L-Glutamine (R08956, EC 2.6.1.86). Catalysed by 2-amino-4-deoxychorismate synthase: FNH13_03665.
  Dolichyl phosphate D-mannose + [Protein]-L-serine <=> (Man)1 (Ser/Thr)1. Dolichyl phosphate D-mannose + [Protein]-L-serine <=> Dolichyl phosphate + G13027 (R07620, EC 2.4.1.109). Catalysed by dolichyl-phosphate-mannose-protein mannosyltransferase: FNH13_16810.
  5-Oxopentanoate <=> Glutarate. 5-Oxopentanoate + NAD+ + H2O <=> Glutarate + NADH + H+ (R02401, EC 1.2.1.20). Catalysed by succinate-semialdehyde dehydrogenase / glutarate-semialdehyde dehydrogenase: FNH13_14140.
  (S)-2-Hydroxyglutarate <=> 2-Oxoglutarate. (S)-2-Hydroxyglutarate + Quinone <=> 2-Oxoglutarate + Hydroquinone (R12217, EC 1.1.5.13). Catalysed by (S)-2-hydroxyglutarate dehydrogenase: lhgO (FNH13_03160).
  Glutaryl-CoA <=> Crotonoyl-CoA. Glutaryl-CoA + Electron-transferring flavoprotein <=> Crotonoyl-CoA + Reduced electron-transferring flavoprotein + CO2 (R02488, EC 1.3.8.6). Catalysed by glutaryl-CoA dehydrogenase: FNH13_15205, FNH13_15705.
  L-2-Aminoadipate <=> 2-Oxoadipate. L-2-Aminoadipate + 2-Oxoglutarate <=> 2-Oxoadipate + L-Glutamate (R01939, EC 2.6.1.39). Catalysed by 2-aminoadipate transaminase: FNH13_14115.
  D-Glycerate <=> 2-Phospho-D-glycerate. D-Glycerate + ATP <=> 2-Phospho-D-glycerate + ADP (R08572, EC 2.7.1.165). Catalysed by glycerate 2-kinase: FNH13_08475, FNH13_08555.
  Glycolate + Oxygen <=> Glyoxylate + Hydrogen peroxide (R00475, EC 1.1.3.15). Catalysed by glycolate dehydrogenase FAD-linked subunit: FNH13_14220, FNH13_17790.
  Glyoxylate + L-Glutamate <=> 2-Oxoglutarate + Glycine. Glycine + 2-Oxoglutarate <=> Glyoxylate + L-Glutamate (R00372, EC 2.6.1.-). Catalysed by 2-aminoadipate transaminase: FNH13_14115.
  Glyoxylate <=> Glycine. L-Alanine + Glyoxylate <=> Pyruvate + Glycine (R00369, EC 2.6.1.-). Catalysed by 2-aminoadipate transaminase: FNH13_14115.
  Malonyl-[acp] methyl ester <=> 3-Ketoglutaryl-[acp] methyl ester. Malonyl-[acp] methyl ester + Malonyl-[acyl-carrier protein] <=> 3-Ketoglutaryl-[acp] methyl ester + CO2 + Acyl-carrier protein (R10115, EC 2.3.1.179). Catalysed by 3-oxoacyl-[acyl-carrier-protein] synthase II: fabF.
  3-Ketoglutaryl-[acp] methyl ester <=> 3-Hydroxyglutaryl-[acp] methyl ester. 3-Ketoglutaryl-[acp] methyl ester + NADPH + H+ <=> 3-Hydroxyglutaryl-[acp] methyl ester + NADP+ (R10116, EC 1.1.1.100). Catalysed by 3-oxoacyl-[acyl-carrier protein] reductase: FNH13_03940, FNH13_04870, FNH13_06335, FNH13_11160, FNH13_11200.
  Glutaryl-[acp] methyl ester <=> 3-Ketopimeloyl-[acp] methyl ester. Glutaryl-[acp] methyl ester + Malonyl-[acyl-carrier protein] <=> 3-Ketopimeloyl-[acp] methyl ester + CO2 + Acyl-carrier protein (R10119, EC 2.3.1.179). Catalysed by 3-oxoacyl-[acyl-carrier-protein] synthase II: fabF.
  3-Ketopimeloyl-[acp] methyl ester <=> 3-Hydroxypimeloyl-[acp] methyl ester. 3-Ketopimeloyl-[acp] methyl ester + NADPH + H+ <=> 3-Hydroxypimeloyl-[acp] methyl ester + NADP+ (R10120, EC 1.1.1.100). Catalysed by 3-oxoacyl-[acyl-carrier protein] reductase: FNH13_03940, FNH13_04870, FNH13_06335, FNH13_11160, FNH13_11200.
  Riboflavin <=> FMN. ATP + Riboflavin <=> ADP + FMN (R00549, EC 2.7.1.26). Catalysed by riboflavin kinase / FMN adenylyltransferase: FNH13_12795.
  FMN <=> FAD. ATP + FMN <=> Diphosphate + FAD (R00161, EC 2.7.7.2). Catalysed by riboflavin kinase / FMN adenylyltransferase: FNH13_12795.
  Thiamin monophosphate <=> Thiamin diphosphate. ATP + Thiamin monophosphate <=> ADP + Thiamin diphosphate (R00617, EC 2.7.4.16). Catalysed by thiamine-monophosphate kinase: thiL (FNH13_13205).
  2-Methoxy-6-all-trans-polyprenyl-1,4-benzoquinol <=> 5-Methoxy-2-methyl-3-(all-trans-polyprenyl)benzene-1,4-diol. S-Adenosyl-L-methionine + 2-Methoxy-6-all-trans-polyprenyl-1,4-benzoquinol <=> S-Adenosyl-L-homocysteine + 5-Methoxy-2-methyl-3-(all-trans-polyprenyl)benzene-1,4-diol (R09737, EC 2.1.1.201). Catalysed by demethylmenaquinone methyltransferase / 2-methoxy-6-polyprenyl-1,4-benzoquinol methylase: FNH13_04615.
  UDP-glucose <=> UDP-glucuronate. UDP-glucose + H2O + 2 NAD+ <=> UDP-glucuronate + 2 NADH + 2 H+ (R00286, EC 1.1.1.22). Catalysed by UDPglucose 6-dehydrogenase: FNH13_00200, FNH13_01150.
  trans-Cinnamate <=> cis-3-(3-Carboxyethenyl)-3,5-cyclohexadiene-1,2-diol. trans-Cinnamate + Oxygen + NADH + H+ <=> cis-3-(3-Carboxyethenyl)-3,5-cyclohexadiene-1,2-diol + NAD+ (R06783, EC 1.14.12.19). Catalysed by 3-phenylpropionate/trans-cinnamate dioxygenase ferredoxin reductase component: FNH13_09105; 3-phenylpropionate/trans-cinnamate dioxygenase ferredoxin component: FNH13_11250.
  L-Tryptophan <=> L-Formylkynurenine. L-Tryptophan + Oxygen <=> L-Formylkynurenine (R00678, EC 1.13.11.11). Catalysed by tryptophan 2,3-dioxygenase: kynA (FNH13_13615).
  3-Hydroxy-L-kynurenine <=> 3-Hydroxyanthranilate. 3-Hydroxy-L-kynurenine + H2O <=> 3-Hydroxyanthranilate + L-Alanine (R02668, EC 3.7.1.3). Catalysed by kynureninase: FNH13_13610.
  Nicotinate D-ribonucleotide <=> Deamino-NAD+. ATP + Nicotinate D-ribonucleotide <=> Diphosphate + Deamino-NAD+ (R03005, EC 2.7.7.18). Catalysed by nicotinate-nucleotide adenylyltransferase: FNH13_12670.
  Deamino-NAD+ <=> NAD+. ATP + Deamino-NAD+ + Ammonia <=> AMP + Diphosphate + NAD+ (R00189, EC 6.3.1.5). Catalysed by NAD+ synthase: nadE (FNH13_01725), nadE (FNH13_03050).
  Oxaloacetate <=> L-Aspartate. L-Aspartate + 2-Oxoglutarate <=> Oxaloacetate + L-Glutamate (R00355, EC 2.6.1.1). Catalysed by aspartate aminotransferase: FNH13_04965, FNH13_07435.
  Pyruvate <=> L-Alanine. L-Alanine + 2-Oxoglutarate <=> Pyruvate + L-Glutamate (R00258, EC 2.6.1.2). Catalysed by alanine-synthesizing transaminase: FNH13_05855.
  5,10-Methylenetetrahydromethanopterin <=> 5-Methyl-5,6,7,8-tetrahydromethanopterin. 5,10-Methylenetetrahydromethanopterin + Reduced coenzyme F420 <=> 5-Methyl-5,6,7,8-tetrahydromethanopterin + Coenzyme F420 (R04464, EC 1.5.98.2). Catalysed by 5,10-methylenetetrahydromethanopterin reductase: FNH13_06330.
  (6Z,9Z,12Z,15Z,18Z,21Z)-Tetracosahexaenoyl-CoA => (2E,6Z,9Z,12Z,15Z,18Z,21Z)-Tetracosaheptaenoyl-CoA. (6Z,9Z,12Z,15Z,18Z,21Z)-Tetracosahexaenoyl-CoA + Oxygen <=> (2E,6Z,9Z,12Z,15Z,18Z,21Z)-Tetracosaheptaenoyl-CoA + Hydrogen peroxide (R07934, EC 1.3.3.6). Catalysed by acyl-CoA oxidase: FNH13_04855.
  (6Z,9Z,12Z,15Z,18Z)-Tetracosapentaenoyl-CoA => (2E,6Z,9Z,12Z,15Z,18Z)-Tetracosahexaenoyl-CoA. (6Z,9Z,12Z,15Z,18Z)-Tetracosapentaenoyl-CoA + Oxygen <=> (2E,6Z,9Z,12Z,15Z,18Z)-Tetracosahexaenoyl-CoA + Hydrogen peroxide (R07950, EC 1.3.3.6). Catalysed by acyl-CoA oxidase: FNH13_04855.
  Anthraniloyl-CoA <=> 2-Methylquinolin-4-ol. Anthraniloyl-CoA + 2 Malonyl-CoA <=> 2-Methylquinolin-4-ol + 3 CO2 + 3 CoA (R12049, EC 2.3.1.-). Catalysed by acyl carrier protein: FNH13_12195.
  Indoleglycerol phosphate <=> Indole. Indoleglycerol phosphate <=> Indole + D-Glyceraldehyde 3-phosphate (R02340, EC 4.2.1.20). Catalysed by tryptophan synthase alpha chain: FNH13_11505; tryptophan synthase beta chain: trpB.
  Acetate <=> Acetyl-CoA. ATP + Acetate + CoA <=> AMP + Diphosphate + Acetyl-CoA (R00235, EC 6.2.1.1). Catalysed by acetyl-CoA synthetase: FNH13_03930, FNH13_06760, acs (FNH13_17825).
  2-Oxo-3-hydroxy-4-phosphobutanoate <=> O-Phospho-4-hydroxy-L-threonine. O-Phospho-4-hydroxy-L-threonine + 2-Oxoglutarate <=> 2-Oxo-3-hydroxy-4-phosphobutanoate + L-Glutamate (R05085, EC 2.6.1.52). Catalysed by phosphoserine aminotransferase: serC.
  Pyridoxine phosphate <=> Pyridoxal phosphate. Pyridoxine phosphate + Oxygen <=> Hydrogen peroxide + Pyridoxal phosphate (R00278, EC 1.4.3.5). Catalysed by pyridoxamine 5'-phosphate oxidase: pdxH (FNH13_17090).
  Thiamin monophosphate <=> Thiamine. Thiamin monophosphate + H2O <=> Thiamine + Orthophosphate (R02135, EC 3.1.3.100). Catalysed by ribosome biogenesis GTPase / thiamine phosphate phosphatase: rsgA (FNH13_05830).
  2-trans,6-trans-Farnesal <=> Farnesoic acid. 2-trans,6-trans-Farnesal + NAD+ + H2O <=> Farnesoic acid + NADH + H+ (R08146, EC 1.2.1.3). Catalysed by aldehyde dehydrogenase (NAD+): FNH13_06190, FNH13_16185, FNH13_16210.
  Maleamate <=> Maleic acid. Maleic acid + Ammonia <=> Maleamate + H2O (R03540, EC 3.5.1.107). Catalysed by maleamate amidohydrolase: FNH13_08170.
  L-Threonine <=> 2-Oxobutanoate. L-Threonine <=> 2-Oxobutanoate + Ammonia (R00996, EC 4.3.1.19). Catalysed by threonine dehydratase: ilvA (FNH13_00395), FNH13_16390.
  S-Adenosyl-L-homocysteine <=> S-Ribosyl-L-homocysteine. S-Adenosyl-L-homocysteine + H2O <=> S-Ribosyl-L-homocysteine + Adenine (R00194, EC 3.2.2.9). Catalysed by adenosylhomocysteine nucleosidase: FNH13_07510.
  Ammonia <=> L-Glutamine. ATP + L-Glutamate + Ammonia <=> ADP + Orthophosphate + L-Glutamine (R00253, EC 6.3.1.2). Catalysed by glutamine synthetase: glnA (FNH13_08380), FNH13_12020, FNH13_14755.
  Very-long-chain acyl-CoA <=> Very-long-chain alpha-carboxyacyl-CoA. ATP + Very-long-chain acyl-CoA + HCO3- <=> ADP + Orthophosphate + Very-long-chain alpha-carboxyacyl-CoA (R13256, EC 6.4.1.-). Catalysed by acetyl-CoA/propionyl-CoA/long-chain acyl-CoA carboxylase, biotin carboxylase, biotin carboxyl carrier protein: FNH13_06385; propionyl-CoA/long-chain acyl-CoA carboxylase carboxyl transferase subunit: FNH13_06500; acyl-CoA carboxylase epsilon subunit: FNH13_06495.
  (2R)-3-Sulfolactate <=> 3-Sulfopyruvate. (2R)-3-Sulfolactate + NAD+ <=> 3-Sulfopyruvate + NADH + H+ (R07136, EC 1.1.1.37). Catalysed by malate dehydrogenase: FNH13_06060.
  D-Glucuronate <=> D-Fructuronate (R01482, EC 5.3.1.12). Catalysed by glucuronate isomerase: uxaC (FNH13_03640).
  D-Fructuronate <=> D-Mannonate. D-Mannonate + NAD+ <=> D-Fructuronate + NADH + H+ (R02454, EC 1.1.1.57). Catalysed by fructuronate reductase: FNH13_03645.
  Propanoyl-CoA <=> Propenoyl-CoA. Propanoyl-CoA + Oxygen <=> Propenoyl-CoA + Hydrogen peroxide (R12356, EC 1.3.3.6). Catalysed by acyl-CoA oxidase: FNH13_04855.
  O-Phospho-L-homoserine <=> L-Threonine. O-Phospho-L-homoserine + H2O <=> L-Threonine + Orthophosphate (R01466, EC 4.2.3.1). Catalysed by threonine synthase: FNH13_15005.
  Cyclohexane-1-carboxylate <=> Cyclohexane-1-carbonyl-CoA. Cyclohexane-1-carboxylate + CoA + ATP <=> Cyclohexane-1-carbonyl-CoA + AMP + Diphosphate (R05620, EC 6.2.1.-). Catalysed by cyclohexanecarboxylate-CoA ligase: FNH13_06320.
  D-Galacturonate <=> D-Tagaturonate (R01983, EC 5.3.1.12). Catalysed by glucuronate isomerase: uxaC.
  L-Serine <=> Pyruvate. L-Serine <=> Pyruvate + Ammonia (R00220, EC 4.3.1.19). Catalysed by threonine dehydratase: ilvA, FNH13_16390.
  3-Aminopropanal <=> beta-Alanine. 3-Aminopropanal + NAD+ + H2O <=> beta-Alanine + NADH + H+ (R00904, EC 1.2.1.3). Catalysed by aldehyde dehydrogenase (NAD+): FNH13_06190, FNH13_16185, FNH13_16210.
  CDP-4-dehydro-6-deoxy-D-glucose <=> CDP-4-dehydro-3,6-dideoxy-D-glucose. CDP-4-dehydro-3,6-dideoxy-D-glucose + NAD+ + H2O <=> CDP-4-dehydro-6-deoxy-D-glucose + NADH + H+ (R03391, EC 1.17.1.1). Catalysed by CDP-4-dehydro-6-deoxyglucose reductase, E3: FNH13_01865.
  CDP-4-dehydro-6-deoxy-D-glucose <=> CDP-4-dehydro-3,6-dideoxy-D-glucose. CDP-4-dehydro-3,6-dideoxy-D-glucose + NADP+ + H2O <=> CDP-4-dehydro-6-deoxy-D-glucose + NADPH + H+ (R03392, EC 1.17.1.1). Catalysed by CDP-4-dehydro-6-deoxyglucose reductase, E3: FNH13_01865.
  L-Glutamate + L-Cysteine <=> gamma-L-Glutamyl-L-cysteine. ATP + L-Glutamate + L-Cysteine <=> ADP + Orthophosphate + gamma-L-Glutamyl-L-cysteine (R00894, EC 6.3.2.2). Catalysed by glutamate---cysteine ligase / carboxylate-amine ligase: FNH13_18310.

Name of this pathway: Metabolic pathways - Ornithinimicrobium ciconiae
KEGG pathway orz01100
